fatty acid synthesis in an organism or community that the file does not name
Subsystem of Model Exported from COBRA Toolbox (emilpaulitz/PCM), a genome-scale metabolic model of an organism or community that the file does not name. It holds 77 reactions and 20 genes.

1. A-CoA carboxylase (ACoAC_h_EXP_1), EC 6.4.1.2
   Adenosine 5-triphosphate + [FA0705] CoA 2:0 [Acetyl coenzyme A] + Bicarbonate => Adenosine 5-diphosphate + Orthophosphate + H+, proton + [FA0705] CoA 3:1;O2 [Malonyl-Coenzyme A]  (chloroplast)
   Genes: AtCg00500 and ATAre_2_2G36840 and ATAre_2_5G23170 and ATAre_2_5G35480
   KEGG R00742

2. enoyl-(acyl carrier protein) reductase (ENR_NADH_h1), EC 1.3.1.9
   [FA0706] 4:1(2E)-acp [But-2-enoyl-(acyl-carrier-protein)] + NADH + H+, proton => [FA0706] 4:0-acp [Butyryl-(acyl-carrier-protein)] + NAD+  (chloroplast)
   Genes: ATAre_2_2G13810
   KEGG R04429

3. ketoacyl-(ACP) synthase I (KASI_h1), EC 2.3.1.41
   [FA0706] 4:0-acp [Butyryl-(acyl-carrier-protein)] + H+, proton + Malonyl-acyl-carrier-protein => holo-[acyl-carrier-protein] + CO2, carbon dioxide + [FA0706] 6:1;O-acp [3-Oxohexanoyl-(acyl-carrier-protein)]  (chloroplast)
   Genes: ATAre_2_5G44930
   KEGG R04952

4. malonyl-CoA:[acyl-carrier-protein] S-malonyltransferase (R01626), EC 2.3.1.39, 2.3.1.85, 2.3.1.86, 2.3.1.-
   [FA0705] CoA 3:1;O2 [Malonyl-Coenzyme A] + holo-[acyl-carrier-protein] => Malonyl-acyl-carrier-protein + CoA  (chloroplast)
   Genes: ATAre_2_2G29150

5. ketoacyl-(ACP) synthase III (KASIII_h), EC 2.3.1.180
   [FA0705] CoA 2:0 [Acetyl coenzyme A] + H+, proton + Malonyl-acyl-carrier-protein => [FA0706] 4:0-acp [Acetoacetyl-(acyl-carrier-protein)] + CO2, carbon dioxide + CoA  (chloroplast)
   Genes: ATAre_2_1G55090
   KEGG R10707

6. 3-oxoacyl-(acyl-carrier-protein) reductase (KAR_h1), EC 1.1.1.100
   [FA0706] 4:0-acp [Acetoacetyl-(acyl-carrier-protein)] + NADPH + H+, proton => NADP+ + [FA0706] 4:0;3OH-acp [(3R)-3-Hydroxybutanoyl-(acyl-carrier-protein)]  (chloroplast)
   Genes: ATAre_2_1G32420
   KEGG R04533

7. 3-hydroxyacyl-(acyl-carrier-protein) dehydratase (HAD_h1_EXP_1), EC 4.2.1.59
   [FA0706] 4:0;3OH-acp [(3R)-3-Hydroxybutanoyl-(acyl-carrier-protein)] => [FA0706] 4:1(2E)-acp [But-2-enoyl-(acyl-carrier-protein)] + H2O, water  (chloroplast)
   Genes: ATAre_2_2G21950
   KEGG R04428

8. acyl-ACP Thioesterase (FAT_h1_EXP_1), EC 3.1.2.14
   H2O, water + [FA0706] 16:0-acp [Hexadecanoyl-[acyl-carrier-protein]] => H+, proton + holo-[acyl-carrier-protein] + [FA0101] FA 16:0  (chloroplast)
   Genes: ATAre_2_1G17300
   KEGG R01706

9. enoyl-(acyl carrier protein) reductase (ENR_NADH_h2), EC 1.3.1.9
   NADH + H+, proton + [FA0706] 6:1(2E)-acp [trans-Hex-2-enoyl-(acyl-carrier-protein)] => [FA0706] 6:0-acp [Hexanoyl-(acyl-carrier-protein)] + NAD+  (chloroplast)
   Genes: ATAre_2_2G13810
   KEGG R04955

10. ketoacyl-(ACP) synthase I (KASI_h2), EC 2.3.1.41
   H+, proton + Malonyl-acyl-carrier-protein + [FA0706] 6:0-acp [Hexanoyl-(acyl-carrier-protein)] => holo-[acyl-carrier-protein] + CO2, carbon dioxide + [FA0706] 8:1;O-acp [3-Oxooctanoyl-(acyl-carrier-protein)]  (chloroplast)
   Genes: ATAre_2_5G44930
   KEGG R04957

11. dodecanoyl-[acyl-carrier-protein] hydrolase (reversible) (R04014_REV)
   H+, proton + holo-[acyl-carrier-protein] + Dodecanoic acid => H2O, water + [FA0706] 12:0-acp [Lauroyl-(acyl-carrier-protein)]  (chloroplast)
   Genes: ATAre_2_3G34020

12. acyl-ACP Thioesterase (FAT_h1_EXP_2), EC 3.1.2.14
   H2O, water + [FA0706] 16:0-acp [Hexadecanoyl-[acyl-carrier-protein]] => H+, proton + holo-[acyl-carrier-protein] + [FA0101] FA 16:0  (chloroplast)
   Genes: ATAre_2_3G34020
   KEGG R01706

13. enoyl-(acyl carrier protein) reductase (ENR_NADH_h3), EC 1.3.1.9
   NADH + H+, proton + [FA0706] 8:1(2E)-acp [trans-Oct-2-enoyl-(acyl-carrier-protein)] => [FA0706] 8:0-acp [Octanoyl-(acyl-carrier-protein)] + NAD+  (chloroplast)
   Genes: ATAre_2_2G13810
   KEGG R04958

14. ketoacyl-(ACP) synthase I (KASI_h3), EC 2.3.1.41
   H+, proton + Malonyl-acyl-carrier-protein + [FA0706] 8:0-acp [Octanoyl-(acyl-carrier-protein)] => holo-[acyl-carrier-protein] + CO2, carbon dioxide + [FA0706] 10:1;O-acp [3-Oxodecanoyl-(acyl-carrier-protein)]  (chloroplast)
   Genes: ATAre_2_5G44930
   KEGG R04960

15. Acyl-[acyl-carrier-protein]:malonyl-[acyl-carrier-protein] C-acyltransferase (decarboxylating) (reversible) (R04355_REV)
   [FA0706] 4:0-acp [Acetoacetyl-(acyl-carrier-protein)] + holo-[acyl-carrier-protein] + CO2, carbon dioxide => H+, proton + Malonyl-acyl-carrier-protein + Acetyl-[acyl-carrier protein]  (chloroplast)
   Genes: ATAre_2_5G44930

16. enoyl-(acyl carrier protein) reductase (ENR_NADH_h4), EC 1.3.1.9
   NADH + H+, proton + [FA0706] 10:1(2E)-acp [10:1(2E)-acp [trans-Dec-2-enoyl-(acyl-carrier-protein)]] => [FA0706] 10:0-acp [Decanoyl-(acyl-carrier-protein)] + NAD+  (chloroplast)
   Genes: ATAre_2_2G13810
   KEGG R04961

17. ketoacyl-(ACP) synthase I (KASI_h4), EC 2.3.1.41
   H+, proton + Malonyl-acyl-carrier-protein + [FA0706] 10:0-acp [Decanoyl-(acyl-carrier-protein)] => holo-[acyl-carrier-protein] + CO2, carbon dioxide + [FA0706] 12:1;O-acp [3-Oxododecanoyl-(acyl-carrier-protein)]  (chloroplast)
   Genes: ATAre_2_5G44930
   KEGG R04963

18. 3-oxoacyl-(acyl-carrier-protein) reductase (KAR_h5), EC 1.1.1.100
   NADPH + H+, proton + [FA0706] 12:1;O-acp [3-Oxododecanoyl-(acyl-carrier-protein)] => NADP+ + [FA0706] 12:0;O-acp [(R)-3-Hydroxydodecanoyl-(acyl-carrier-protein)]  (chloroplast)
   Genes: ATAre_2_1G32420
   KEGG R04964

19. 3-hydroxyacyl-(acyl-carrier-protein) dehydratase (HAD_h5_EXP_1), EC 4.2.1.59
   [FA0706] 12:0;O-acp [(R)-3-Hydroxydodecanoyl-(acyl-carrier-protein)] => H2O, water + [FA0706] 12:1(2E)-acp [trans-Dodec-2-enoyl-(acyl-carrier-protein)]  (chloroplast)
   Genes: ATAre_2_2G21950
   KEGG R04965

20. acyl-ACP Thioesterase (FAT_h2_EXP_1), EC 3.1.2.14
   H2O, water + [FA0706] 18:0-acp [Stearoyl-(acyl-carrier-protein)] => H+, proton + holo-[acyl-carrier-protein] + [FA0101] FA 18:0  (chloroplast)
   Genes: ATAre_2_1G17300
   KEGG R08163

21. enoyl-(acyl carrier protein) reductase (ENR_NADH_h5), EC 1.3.1.9
   NADH + H+, proton + [FA0706] 12:1(2E)-acp [trans-Dodec-2-enoyl-(acyl-carrier-protein)] => [FA0706] 12:0-acp [Lauroyl-(acyl-carrier-protein)] + NAD+  (chloroplast)
   Genes: ATAre_2_2G13810
   KEGG R04724

22. ketoacyl-(ACP) synthase I (KASI_h5), EC 2.3.1.41
   H+, proton + Malonyl-acyl-carrier-protein + [FA0706] 12:0-acp [Lauroyl-(acyl-carrier-protein)] => holo-[acyl-carrier-protein] + CO2, carbon dioxide + [FA0706] 14:1;O-acp [3-Oxotetradecanoyl-(acyl-carrier-protein)]  (chloroplast)
   Genes: ATAre_2_5G44930
   KEGG R04726

23. 3-oxoacyl-(acyl-carrier-protein) reductase (KAR_h6), EC 1.1.1.100
   NADPH + H+, proton + [FA0706] 14:1;O-acp [3-Oxotetradecanoyl-(acyl-carrier-protein)] => NADP+ + [FA0706] 14:0;O-acp [(3R)-3-Hydroxytetradecanoyl-(acyl-carrier-protein)]  (chloroplast)
   Genes: ATAre_2_1G32420
   KEGG R04566

24. 3-hydroxyacyl-(acyl-carrier-protein) dehydratase (HAD_h6_EXP_1), EC 4.2.1.59
   [FA0706] 14:0;O-acp [(3R)-3-Hydroxytetradecanoyl-(acyl-carrier-protein)] => H2O, water + [FA0706] 14:1(2E)-acp [trans-Tetradec-2-enoyl-(acyl-carrier-protein)]  (chloroplast)
   Genes: ATAre_2_2G21950
   KEGG R04568

25. acyl-ACP Thioesterase (FAT_h2_EXP_2), EC 3.1.2.14
   H2O, water + [FA0706] 18:0-acp [Stearoyl-(acyl-carrier-protein)] => H+, proton + holo-[acyl-carrier-protein] + [FA0101] FA 18:0  (chloroplast)
   Genes: ATAre_2_3G34020
   KEGG R08163

26. enoyl-(acyl carrier protein) reductase (ENR_NADH_h6), EC 1.3.1.9
   NADH + H+, proton + [FA0706] 14:1(2E)-acp [trans-Tetradec-2-enoyl-(acyl-carrier-protein)] => [FA0706] 14:0-acp [Tetradecanoyl-(acyl-carrier-protein)] + NAD+  (chloroplast)
   Genes: ATAre_2_2G13810
   KEGG R04966

27. ketoacyl-(ACP) synthase I (KASI_h6), EC 2.3.1.41
   H+, proton + Malonyl-acyl-carrier-protein + [FA0706] 14:0-acp [Tetradecanoyl-(acyl-carrier-protein)] => holo-[acyl-carrier-protein] + CO2, carbon dioxide + [FA0706] 16:1;O-acp [3-Oxohexadecanoyl-(acyl-carrier-protein)]  (chloroplast)
   Genes: ATAre_2_5G44930
   KEGG R04968

28. 3-oxoacyl-(acyl-carrier-protein) reductase (KAR_h7), EC 1.1.1.100
   NADPH + H+, proton + [FA0706] 16:1;O-acp [3-Oxohexadecanoyl-(acyl-carrier-protein)] => NADP+ + [FA0706] 16:0;O-acp [(3R)-3-Hydroxypalmitoyl-(acyl-carrier-protein)]  (chloroplast)
   Genes: ATAre_2_1G32420
   KEGG R04543

29. 3-hydroxyacyl-(acyl-carrier-protein) dehydratase (HAD_h7_EXP_1), EC 4.2.1.59
   [FA0706] 16:0;O-acp [(3R)-3-Hydroxypalmitoyl-(acyl-carrier-protein)] => H2O, water + [FA0706] 16:1(2E)-acp [trans-Hexadec-2-enoyl-(acyl-carrier-protein)]  (chloroplast)
   Genes: ATAre_2_2G21950
   KEGG R04544

30. acyl-ACP Thioesterase (FAT_h3_EXP_1), EC 3.1.2.14
   H2O, water + [FA0706] 18:1(9Z)-acp [Oleoyl-(acyl-carrier-protein)] => H+, proton + holo-[acyl-carrier-protein] + [FA0101] FA 18:1(9Z)  (chloroplast)
   Genes: ATAre_2_1G17300
   KEGG R02814

31. enoyl-(acyl carrier protein) reductase (ENR_NADH_h7), EC 1.3.1.9
   NADH + H+, proton + [FA0706] 16:1(2E)-acp [trans-Hexadec-2-enoyl-(acyl-carrier-protein)] => [FA0706] 16:0-acp [Hexadecanoyl-[acyl-carrier-protein]] + NAD+  (chloroplast)
   Genes: ATAre_2_2G13810
   KEGG R04969

32. ketoacyl-(ACP) synthase II (KASII_h), EC 2.3.1.179
   H+, proton + Malonyl-acyl-carrier-protein + [FA0706] 16:0-acp [Hexadecanoyl-[acyl-carrier-protein]] => holo-[acyl-carrier-protein] + CO2, carbon dioxide + [FA0706] 18:1;O-acp [3-Oxostearoyl-(acyl-carrier-protein)]  (chloroplast)
   KEGG R07762

33. 3-oxoacyl-(acyl-carrier-protein) reductase (KAR_h8), EC 1.1.1.100
   NADPH + H+, proton + [FA0706] 18:1;O-acp [3-Oxostearoyl-(acyl-carrier-protein)] => NADP+ + [FA0706] 18:0;O-acp [(R)-3-Hydroxyoctadecanoyl-(acyl-carrier-protein)]  (chloroplast)
   Genes: ATAre_2_1G32420
   KEGG R07763

34. 3-hydroxyacyl-(acyl-carrier-protein) dehydratase (HAD_h8_EXP_1), EC 4.2.1.59
   [FA0706] 18:0;O-acp [(R)-3-Hydroxyoctadecanoyl-(acyl-carrier-protein)] => H2O, water + [FA0706] 18:1(2E)-acp [trans-Octadec-2-enoyl-(acyl-carrier-protein)]  (chloroplast)
   Genes: ATAre_2_2G21950
   KEGG R10208

35. acyl-ACP Thioesterase (FAT_h3_EXP_2), EC 3.1.2.14
   H2O, water + [FA0706] 18:1(9Z)-acp [Oleoyl-(acyl-carrier-protein)] => H+, proton + holo-[acyl-carrier-protein] + [FA0101] FA 18:1(9Z)  (chloroplast)
   Genes: ATAre_2_3G34020
   KEGG R02814

36. enoyl-(acyl carrier protein) reductase (ENR_NADH_h8), EC 1.3.1.9
   NADH + H+, proton + [FA0706] 18:1(2E)-acp [trans-Octadec-2-enoyl-(acyl-carrier-protein)] => [FA0706] 18:0-acp [Stearoyl-(acyl-carrier-protein)] + NAD+  (chloroplast)
   Genes: ATAre_2_2G13810
   KEGG R07765

37. stearoyl-(acyl-carrier-protein) 9-desaturase (SAD_h_EXP_1), EC 1.14.19.2
   O2, oxygen + 2 H+, proton + 2 Reduced ferredoxin + [FA0706] 18:0-acp [Stearoyl-(acyl-carrier-protein)] => 2 H2O, water + 2 Oxidized ferredoxin + [FA0706] 18:1(9Z)-acp [Oleoyl-(acyl-carrier-protein)]  (chloroplast)
   Genes: ATAre_2_1G42130
   KEGG R03370

38. dodecanoyl-[acyl-carrier-protein] hydrolase (R04014)
   H2O, water + [FA0706] 12:0-acp [Lauroyl-(acyl-carrier-protein)] => H+, proton + holo-[acyl-carrier-protein] + Dodecanoic acid  (chloroplast)
   Genes: ATAre_2_3G34020

39. 3-oxoacyl-(acyl-carrier-protein) reductase (KAR_h2), EC 1.1.1.100
   NADPH + H+, proton + [FA0706] 6:1;O-acp [3-Oxohexanoyl-(acyl-carrier-protein)] => NADP+ + [FA0706] 6:0;O-acp [(R)-3-Hydroxyhexanoyl-(acyl-carrier-protein)]  (chloroplast)
   Genes: ATAre_2_1G32420
   KEGG R04953

40. 3-hydroxyacyl-(acyl-carrier-protein) dehydratase (HAD_h2_EXP_1), EC 4.2.1.59
   [FA0706] 6:0;O-acp [(R)-3-Hydroxyhexanoyl-(acyl-carrier-protein)] => H2O, water + [FA0706] 6:1(2E)-acp [trans-Hex-2-enoyl-(acyl-carrier-protein)]  (chloroplast)
   Genes: ATAre_2_2G21950
   KEGG R04954

41. tetradecanoyl-[acyl-carrier protein] hydrolase (R08159)
   H2O, water + [FA0706] 14:0-acp [Tetradecanoyl-(acyl-carrier-protein)] => holo-[acyl-carrier-protein] + Tetradecanoic acid  (chloroplast)
   Genes: ATAre_2_3G34020
   Note: Imported from aragem model, gpr from Uniprot

42. hexadecanoyl-[acyl-carrier protein],reduced-ferredoxin:oxygen oxidoreductase (9,10 cis-dehydrogenating) (reversible) (R08161_REV_EXP_1)
   2 H2O, water + 2 Oxidized ferredoxin + Hexadecenoyl-[acyl-carrier protein] => O2, oxygen + 2 H+, proton + 2 Reduced ferredoxin + [FA0706] 16:0-acp [Hexadecanoyl-[acyl-carrier-protein]]  (chloroplast)
   Genes: ATAre_2_1G42130

43. hexadecanoyl-[acyl-carrier protein],reduced-ferredoxin:oxygen oxidoreductase (9,10 cis-dehydrogenating) (R08161_EXP_1)
   O2, oxygen + 2 H+, proton + 2 Reduced ferredoxin + [FA0706] 16:0-acp [Hexadecanoyl-[acyl-carrier-protein]] => 2 H2O, water + 2 Oxidized ferredoxin + Hexadecenoyl-[acyl-carrier protein]  (chloroplast)
   Genes: ATAre_2_1G42130

44. hexadecanoyl-[acyl-carrier protein],reduced-ferredoxin:oxygen oxidoreductase (9,10 cis-dehydrogenating) (reversible) (R08161_REV_EXP_2)
   2 H2O, water + 2 Oxidized ferredoxin + Hexadecenoyl-[acyl-carrier protein] => O2, oxygen + 2 H+, proton + 2 Reduced ferredoxin + [FA0706] 16:0-acp [Hexadecanoyl-[acyl-carrier-protein]]  (chloroplast)
   Genes: ATAre_2_2G42530

45. hexadecanoyl-[acyl-carrier protein],reduced-ferredoxin:oxygen oxidoreductase (9,10 cis-dehydrogenating) (R08161_EXP_2)
   O2, oxygen + 2 H+, proton + 2 Reduced ferredoxin + [FA0706] 16:0-acp [Hexadecanoyl-[acyl-carrier-protein]] => 2 H2O, water + 2 Oxidized ferredoxin + Hexadecenoyl-[acyl-carrier protein]  (chloroplast)
   Genes: ATAre_2_2G42530

46. hexadecanoyl-[acyl-carrier protein],reduced-ferredoxin:oxygen oxidoreductase (9,10 cis-dehydrogenating) (reversible) (R08161_REV_EXP_3)
   2 H2O, water + 2 Oxidized ferredoxin + Hexadecenoyl-[acyl-carrier protein] => O2, oxygen + 2 H+, proton + 2 Reduced ferredoxin + [FA0706] 16:0-acp [Hexadecanoyl-[acyl-carrier-protein]]  (chloroplast)
   Genes: ATAre_2_3G11700

47. hexadecanoyl-[acyl-carrier protein],reduced-ferredoxin:oxygen oxidoreductase (9,10 cis-dehydrogenating) (R08161_EXP_3)
   O2, oxygen + 2 H+, proton + 2 Reduced ferredoxin + [FA0706] 16:0-acp [Hexadecanoyl-[acyl-carrier-protein]] => 2 H2O, water + 2 Oxidized ferredoxin + Hexadecenoyl-[acyl-carrier protein]  (chloroplast)
   Genes: ATAre_2_3G11700

48. hexadecanoyl-[acyl-carrier protein],reduced-ferredoxin:oxygen oxidoreductase (9,10 cis-dehydrogenating) (reversible) (R08161_REV_EXP_4)
   2 H2O, water + 2 Oxidized ferredoxin + Hexadecenoyl-[acyl-carrier protein] => O2, oxygen + 2 H+, proton + 2 Reduced ferredoxin + [FA0706] 16:0-acp [Hexadecanoyl-[acyl-carrier-protein]]  (chloroplast)
   Genes: ATAre_2_3G11710

49. hexadecanoyl-[acyl-carrier protein],reduced-ferredoxin:oxygen oxidoreductase (9,10 cis-dehydrogenating) (R08161_EXP_4)
   O2, oxygen + 2 H+, proton + 2 Reduced ferredoxin + [FA0706] 16:0-acp [Hexadecanoyl-[acyl-carrier-protein]] => 2 H2O, water + 2 Oxidized ferredoxin + Hexadecenoyl-[acyl-carrier protein]  (chloroplast)
   Genes: ATAre_2_3G11710

50. hexadecanoyl-[acyl-carrier protein],reduced-ferredoxin:oxygen oxidoreductase (9,10 cis-dehydrogenating) (reversible) (R08161_REV_EXP_5)
   2 H2O, water + 2 Oxidized ferredoxin + Hexadecenoyl-[acyl-carrier protein] => O2, oxygen + 2 H+, proton + 2 Reduced ferredoxin + [FA0706] 16:0-acp [Hexadecanoyl-[acyl-carrier-protein]]  (chloroplast)
   Genes: ATAre_2_5G23840

51. hexadecanoyl-[acyl-carrier protein],reduced-ferredoxin:oxygen oxidoreductase (9,10 cis-dehydrogenating) (R08161_EXP_5)
   O2, oxygen + 2 H+, proton + 2 Reduced ferredoxin + [FA0706] 16:0-acp [Hexadecanoyl-[acyl-carrier-protein]] => 2 H2O, water + 2 Oxidized ferredoxin + Hexadecenoyl-[acyl-carrier protein]  (chloroplast)
   Genes: ATAre_2_5G23840

52. hexadecanoyl-[acyl-carrier protein],reduced-ferredoxin:oxygen oxidoreductase (9,10 cis-dehydrogenating) (reversible) (R08161_REV_EXP_6)
   2 H2O, water + 2 Oxidized ferredoxin + Hexadecenoyl-[acyl-carrier protein] => O2, oxygen + 2 H+, proton + 2 Reduced ferredoxin + [FA0706] 16:0-acp [Hexadecanoyl-[acyl-carrier-protein]]  (chloroplast)
   Genes: ATAre_2_5G23850

53. hexadecanoyl-[acyl-carrier protein],reduced-ferredoxin:oxygen oxidoreductase (9,10 cis-dehydrogenating) (R08161_EXP_6)
   O2, oxygen + 2 H+, proton + 2 Reduced ferredoxin + [FA0706] 16:0-acp [Hexadecanoyl-[acyl-carrier-protein]] => 2 H2O, water + 2 Oxidized ferredoxin + Hexadecenoyl-[acyl-carrier protein]  (chloroplast)
   Genes: ATAre_2_5G23850

54. hexadecenoyl-[acyl-carrier protein] hydrolase (R08162)
   H2O, water + Hexadecenoyl-[acyl-carrier protein] => holo-[acyl-carrier-protein] + (9Z)-Hexadecenoic acid  (chloroplast)
   Genes: ATAre_2_3G34020
   Note: Imported from aragem model, gpr from Uniprot

55. stearoyl-(acyl-carrier-protein) 9-desaturase (SAD_h_EXP_2), EC 1.14.19.2
   O2, oxygen + 2 H+, proton + 2 Reduced ferredoxin + [FA0706] 18:0-acp [Stearoyl-(acyl-carrier-protein)] => 2 H2O, water + 2 Oxidized ferredoxin + [FA0706] 18:1(9Z)-acp [Oleoyl-(acyl-carrier-protein)]  (chloroplast)
   Genes: ATAre_2_2G42530
   KEGG R03370

56. stearoyl-(acyl-carrier-protein) 9-desaturase (SAD_h_EXP_3), EC 1.14.19.2
   O2, oxygen + 2 H+, proton + 2 Reduced ferredoxin + [FA0706] 18:0-acp [Stearoyl-(acyl-carrier-protein)] => 2 H2O, water + 2 Oxidized ferredoxin + [FA0706] 18:1(9Z)-acp [Oleoyl-(acyl-carrier-protein)]  (chloroplast)
   Genes: ATAre_2_3G11700
   KEGG R03370

57. stearoyl-(acyl-carrier-protein) 9-desaturase (SAD_h_EXP_4), EC 1.14.19.2
   O2, oxygen + 2 H+, proton + 2 Reduced ferredoxin + [FA0706] 18:0-acp [Stearoyl-(acyl-carrier-protein)] => 2 H2O, water + 2 Oxidized ferredoxin + [FA0706] 18:1(9Z)-acp [Oleoyl-(acyl-carrier-protein)]  (chloroplast)
   Genes: ATAre_2_3G11710
   KEGG R03370

58. stearoyl-(acyl-carrier-protein) 9-desaturase (SAD_h_EXP_5), EC 1.14.19.2
   O2, oxygen + 2 H+, proton + 2 Reduced ferredoxin + [FA0706] 18:0-acp [Stearoyl-(acyl-carrier-protein)] => 2 H2O, water + 2 Oxidized ferredoxin + [FA0706] 18:1(9Z)-acp [Oleoyl-(acyl-carrier-protein)]  (chloroplast)
   Genes: ATAre_2_5G23840
   KEGG R03370

59. stearoyl-(acyl-carrier-protein) 9-desaturase (SAD_h_EXP_6), EC 1.14.19.2
   O2, oxygen + 2 H+, proton + 2 Reduced ferredoxin + [FA0706] 18:0-acp [Stearoyl-(acyl-carrier-protein)] => 2 H2O, water + 2 Oxidized ferredoxin + [FA0706] 18:1(9Z)-acp [Oleoyl-(acyl-carrier-protein)]  (chloroplast)
   Genes: ATAre_2_5G23850
   KEGG R03370

60. 3-oxoacyl-(acyl-carrier-protein) reductase (KAR_h3), EC 1.1.1.100
   NADPH + H+, proton + [FA0706] 8:1;O-acp [3-Oxooctanoyl-(acyl-carrier-protein)] => NADP+ + [FA0706] 8:1;O-acp [(3R)-3-Hydroxyoctanoyl-(acyl-carrier-protein)]  (chloroplast)
   Genes: ATAre_2_1G32420
   KEGG R04536

61. 3-hydroxyacyl-(acyl-carrier-protein) dehydratase (HAD_h3_EXP_1), EC 4.2.1.59
   [FA0706] 8:1;O-acp [(3R)-3-Hydroxyoctanoyl-(acyl-carrier-protein)] => H2O, water + [FA0706] 8:1(2E)-acp [trans-Oct-2-enoyl-(acyl-carrier-protein)]  (chloroplast)
   Genes: ATAre_2_2G21950
   KEGG R04537

62. 3-hydroxyacyl-(acyl-carrier-protein) dehydratase (HAD_h3_EXP_2), EC 4.2.1.59
   [FA0706] 8:1;O-acp [(3R)-3-Hydroxyoctanoyl-(acyl-carrier-protein)] => H2O, water + [FA0706] 8:1(2E)-acp [trans-Oct-2-enoyl-(acyl-carrier-protein)]  (chloroplast)
   Genes: ATAre_2_5G18430
   KEGG R04537

63. 3-oxoacyl-(acyl-carrier-protein) reductase (KAR_h4), EC 1.1.1.100
   NADPH + H+, proton + [FA0706] 10:1;O-acp [3-Oxodecanoyl-(acyl-carrier-protein)] => NADP+ + [FA0706] 10:0;O-acp [(R)-3-Hydroxydecanoyl-(acyl-carrier-protein)]  (chloroplast)
   Genes: ATAre_2_1G32420
   KEGG R04534

64. 3-hydroxyacyl-(acyl-carrier-protein) dehydratase (HAD_h4_EXP_1), EC 4.2.1.59
   [FA0706] 10:0;O-acp [(R)-3-Hydroxydecanoyl-(acyl-carrier-protein)] => H2O, water + [FA0706] 10:1(2E)-acp [10:1(2E)-acp [trans-Dec-2-enoyl-(acyl-carrier-protein)]]  (chloroplast)
   Genes: ATAre_2_2G21950
   KEGG R04535

65. 3-hydroxyacyl-(acyl-carrier-protein) dehydratase (HAD_h4_EXP_2), EC 4.2.1.59
   [FA0706] 10:0;O-acp [(R)-3-Hydroxydecanoyl-(acyl-carrier-protein)] => H2O, water + [FA0706] 10:1(2E)-acp [10:1(2E)-acp [trans-Dec-2-enoyl-(acyl-carrier-protein)]]  (chloroplast)
   Genes: ATAre_2_5G18430
   KEGG R04535

66. acyl-[acyl-carrier-protein]:NAD+ oxidoreductase (reversible) (R01403_REV)
   NADH + H+, proton + trans-2,3-Dehydroacyl-[acyl-carrier protein] => Acyl-[acyl-carrier protein] + NAD+  (chloroplast)
   Genes: ATAre_2_2G13810

67. acyl-[acyl-carrier-protein]:NAD+ oxidoreductase (R01403)
   Acyl-[acyl-carrier protein] + NAD+ => NADH + H+, proton + trans-2,3-Dehydroacyl-[acyl-carrier protein]  (chloroplast)
   Genes: ATAre_2_2G13810

68. Acyl-[acyl-carrier-protein]:malonyl-[acyl-carrier-protein] C-acyltransferase (decarboxylating) (R04355)
   H+, proton + Malonyl-acyl-carrier-protein + Acetyl-[acyl-carrier protein] => [FA0706] 4:0-acp [Acetoacetyl-(acyl-carrier-protein)] + holo-[acyl-carrier-protein] + CO2, carbon dioxide  (chloroplast)
   Genes: ATAre_2_5G44930

69. 3-hydroxyacyl-(acyl-carrier-protein) dehydratase (HAD_h2_EXP_2), EC 4.2.1.59
   [FA0706] 6:0;O-acp [(R)-3-Hydroxyhexanoyl-(acyl-carrier-protein)] => H2O, water + [FA0706] 6:1(2E)-acp [trans-Hex-2-enoyl-(acyl-carrier-protein)]  (chloroplast)
   Genes: ATAre_2_5G18430
   KEGG R04954

70. 3-hydroxyacyl-(acyl-carrier-protein) dehydratase (HAD_h8_EXP_2), EC 4.2.1.59
   [FA0706] 18:0;O-acp [(R)-3-Hydroxyoctadecanoyl-(acyl-carrier-protein)] => H2O, water + [FA0706] 18:1(2E)-acp [trans-Octadec-2-enoyl-(acyl-carrier-protein)]  (chloroplast)
   Genes: ATAre_2_5G18430
   KEGG R10208

71. 3-hydroxyacyl-(acyl-carrier-protein) dehydratase (HAD_h7_EXP_2), EC 4.2.1.59
   [FA0706] 16:0;O-acp [(3R)-3-Hydroxypalmitoyl-(acyl-carrier-protein)] => H2O, water + [FA0706] 16:1(2E)-acp [trans-Hexadec-2-enoyl-(acyl-carrier-protein)]  (chloroplast)
   Genes: ATAre_2_5G18430
   KEGG R04544

72. 3-hydroxyacyl-(acyl-carrier-protein) dehydratase (HAD_h6_EXP_2), EC 4.2.1.59
   [FA0706] 14:0;O-acp [(3R)-3-Hydroxytetradecanoyl-(acyl-carrier-protein)] => H2O, water + [FA0706] 14:1(2E)-acp [trans-Tetradec-2-enoyl-(acyl-carrier-protein)]  (chloroplast)
   Genes: ATAre_2_5G18430
   KEGG R04568

73. 3-hydroxyacyl-(acyl-carrier-protein) dehydratase (HAD_h5_EXP_2), EC 4.2.1.59
   [FA0706] 12:0;O-acp [(R)-3-Hydroxydodecanoyl-(acyl-carrier-protein)] => H2O, water + [FA0706] 12:1(2E)-acp [trans-Dodec-2-enoyl-(acyl-carrier-protein)]  (chloroplast)
   Genes: ATAre_2_5G18430
   KEGG R04965

74. malonyl-CoA:[acyl-carrier-protein] S-malonyltransferase (reversible) (R01626_REV), EC 2.3.1.39, 2.3.1.85, 2.3.1.86, 2.3.1.-
   Malonyl-acyl-carrier-protein + CoA => [FA0705] CoA 3:1;O2 [Malonyl-Coenzyme A] + holo-[acyl-carrier-protein]  (chloroplast)
   Genes: ATAre_2_2G29150

75. 3-hydroxyacyl-(acyl-carrier-protein) dehydratase (HAD_h1_EXP_2), EC 4.2.1.59
   [FA0706] 4:0;3OH-acp [(3R)-3-Hydroxybutanoyl-(acyl-carrier-protein)] => [FA0706] 4:1(2E)-acp [But-2-enoyl-(acyl-carrier-protein)] + H2O, water  (chloroplast)
   Genes: ATAre_2_5G18430
   KEGG R04428

76. A-CoA carboxylase (ACoAC_h_EXP_2), EC 6.4.1.2
   Adenosine 5-triphosphate + [FA0705] CoA 2:0 [Acetyl coenzyme A] + Bicarbonate => Adenosine 5-diphosphate + Orthophosphate + H+, proton + [FA0705] CoA 3:1;O2 [Malonyl-Coenzyme A]  (chloroplast)
   Genes: AtCg00500 and ATAre_2_2G36840 and ATAre_2_5G23980 and ATAre_2_5G35480
   KEGG R00742

77. (3R)-3-hydroxyacyl-[acyl-carrier-protein]:NADP+ oxidoreductase (R02767)
   NADP+ + (3R)-3-Hydroxyacyl-[acyl-carrier protein] => NADPH + H+, proton + 3-Oxoacyl-[acyl-carrier protein]  (chloroplast)
   Genes: ATAre_2_1G32420
   Note: Imported from aragem model, gpr from Uniprot

Genes: AtCg00500, ATAre_2_2G36840, ATAre_2_5G23170, ATAre_2_5G35480, ATAre_2_5G23980, ATAre_2_2G13810, ATAre_2_1G17300, ATAre_2_3G34020, ATAre_2_2G21950, ATAre_2_5G18430, ATAre_2_1G32420, ATAre_2_1G55090, ATAre_2_5G44930, ATAre_2_2G29150, ATAre_2_1G42130, ATAre_2_2G42530, ATAre_2_3G11700, ATAre_2_3G11710, ATAre_2_5G23840, ATAre_2_5G23850